A KEGG organism pathway
Organism: Legionella pneumophila subsp. pneumophila Lorraine (serogroup 1) (Prokaryotes > Bacteria > other Gammaproteobacteria > Legionella)
The steps and any description are KEGG's general ones. This genome's genes are matched to them by orthology.

## Reaction sequence 1 (genes listed for only part of it)
1) GTP => 2,5-Diamino-6-(5-phospho-D-ribosylamino)pyrimidin-4(3H)-one. GTP + 4 H2O <=> Formate + 2,5-Diamino-6-(5-phospho-D-ribosylamino)pyrimidin-4(3H)-one + 2 Orthophosphate (R00425, EC 3.5.4.25). Catalysed by 3,4-dihydroxy 2-butanone 4-phosphate synthase / GTP cyclohydrolase II: ribA (LPO_1195).
2) 2,5-Diamino-6-(5-phospho-D-ribosylamino)pyrimidin-4(3H)-one => 5-Amino-6-(5'-phosphoribosylamino)uracil. 2,5-Diamino-6-(5-phospho-D-ribosylamino)pyrimidin-4(3H)-one + H2O <=> 5-Amino-6-(5'-phosphoribosylamino)uracil + Ammonia (R03459, EC 3.5.4.26). Catalysed by diaminohydroxyphosphoribosylaminopyrimidine deaminase / 5-amino-6-(5-phosphoribosylamino)uracil reductase: ribD (LPO_1193).
3) 5-Amino-6-(5'-phosphoribosylamino)uracil => 5-Amino-6-(5'-phospho-D-ribitylamino)uracil. 5-Amino-6-(5'-phospho-D-ribitylamino)uracil + NADP+ <=> 5-Amino-6-(5'-phosphoribosylamino)uracil + NADPH + H+ (R03458, EC 1.1.1.193). Catalysed by diaminohydroxyphosphoribosylaminopyrimidine deaminase / 5-amino-6-(5-phosphoribosylamino)uracil reductase: ribD.
4) 5-Amino-6-(5'-phospho-D-ribitylamino)uracil => 5-Amino-6-(1-D-ribitylamino)uracil. Reaction R07280. No gene is listed for this step.
5) New starting compound: D-Ribulose 5-phosphate => L-3,4-Dihydroxybutan-2-one 4-phosphate. D-Ribulose 5-phosphate <=> L-3,4-Dihydroxybutan-2-one 4-phosphate + Formate (R07281, EC 4.1.99.12). Catalysed by 3,4-dihydroxy 2-butanone 4-phosphate synthase / GTP cyclohydrolase II: ribA.
6) 5-Amino-6-(1-D-ribitylamino)uracil + L-3,4-Dihydroxybutan-2-one 4-phosphate => 6,7-Dimethyl-8-(D-ribityl)lumazine. 5-Amino-6-(1-D-ribitylamino)uracil + L-3,4-Dihydroxybutan-2-one 4-phosphate <=> 6,7-Dimethyl-8-(D-ribityl)lumazine + 2 H2O + Orthophosphate (R04457, EC 2.5.1.78). Catalysed by 6,7-dimethyl-8-ribityllumazine synthase: ribH (LPO_1196).
7) 6,7-Dimethyl-8-(D-ribityl)lumazine => Riboflavin. 2 6,7-Dimethyl-8-(D-ribityl)lumazine <=> Riboflavin + 5-Amino-6-(1-D-ribitylamino)uracil (R00066, EC 2.5.1.9). Catalysed by riboflavin synthase: ribE (LPO_1194).
8) Riboflavin => FMN. ATP + Riboflavin <=> ADP + FMN (R00549, EC 2.7.1.26). Catalysed by riboflavin kinase / FMN adenylyltransferase: ribF (LPO_1020).
9) FMN => FAD. ATP + FMN <=> Diphosphate + FAD (R00161, EC 2.7.7.2). Catalysed by riboflavin kinase / FMN adenylyltransferase: ribF.

## Further reactions
* Dimethylallyl phosphate + Reduced FMN => Prenylated FMNH2. Dimethylallyl phosphate + Reduced FMN <=> Prenylated FMNH2 + Orthophosphate (R11225, EC 2.5.1.129). Catalysed by flavin prenyltransferase: ubiX (LPO_3188).

This pathway is Riboflavin metabolism - Legionella pneumophila subsp. pneumophila Lorraine (serogroup 1).
KEGG pathway lpo00740
Class: Metabolism > Metabolism of cofactors and vitamins
